A KEGG organism pathway
Organism: Streptococcus iniae SF1 (Prokaryotes > Bacteria > Bacilli > Streptococcus)
Projected from a reference pathway through KEGG orthologs, so not all of it need apply to this organism.

Genes:
* K710_0135: pyridine nucleotide-disulfide oxidoreductase [K03885; EC 1.6.5.9]
* K710_0136: cytochrome d ubiquinol oxidase, subunit I [K00425; EC 7.1.1.7]
* K710_0137: cytochrome d ubiquinol oxidase, subunit II [K00426; EC 7.1.1.7]
* K710_1265: ATP synthase F1, alpha subunit [K02111; EC 7.1.2.2, 7.2.2.1]
* K710_1263: ATP synthase F1, beta subunit [K02112; EC 7.1.2.2, 7.2.2.1]
* K710_1264: ATP synthase F0F1 subunit gamma [K02115]
* K710_1266: F0F1 ATP synthase subunit delta [K02113]
* K710_1262: ATP synthase F1, epsilon subunit [K02114]
* K710_1268: ATP synthase F0, A subunit [K02108]
* K710_1267: ATP synthase F0F1 subunit B [K02109]
* K710_1269: ATP synthase F0F1 subunit C [K02110]
* K710_1561: putative manganese-dependent inorganic pyrophosphatase [K15986; EC 3.6.1.1]

Name of this pathway: Oxidative phosphorylation - Streptococcus iniae SF1
KEGG pathway sik00190
Class: Metabolism > Energy metabolism

Modules complete in this genome:
* F-type ATPase, prokaryotes and chloroplasts (M00157)
